One subsystem of Path2Models BMID000000140812, a genome-scale metabolic model of Tsukamurella paurometabola (strain ATCC 8368 / DSM 20162 / JCM 10117 / NBRC 16120 / NCTC 13040): 32 reactions and 61 genes.
The model assigns no subsystems; reactions are grouped by the KEGG pathway of their KEGG reaction, so a group may be only a fragment of its pathway. Arrows are two-way because the pipeline did not curate directions.

1. D-fructose-1,6-bisphosphate D-glyceraldehyde-3-phosphate-lyase (glycerone-phosphate-forming), EC 4.1.2.13
   D-fructofuranose 1,6-bisphosphate(4-) <=> D-glyceraldehyde 3-phosphate + glycerone phosphate  (intracellular)
   Genes: Tpau_0511 or MetaCyc_GI2W_515_MONOMER or MetaCyc_GI2W_1382_MONOMER
   KEGG R01068, R01070

2. ATP:glycerone phosphotransferase, EC 2.7.1.29
   H(+) + ADP + glycerone phosphate <=> ATP + glycerone  (intracellular)
   Genes: Tpau_0779 or MetaCyc_GI2W_787_MONOMER
   KEGG R01011

3. ATP:D-fructose-6-phosphate 1-phosphotransferase, EC 2.7.1.11
   H(+) + D-fructofuranose 1,6-bisphosphate(4-) + ADP <=> ATP + beta-D-fructofuranose 6-phosphate(2-)  (intracellular)
   Genes: Tpau_2871 or Tpau_3119 or MetaCyc_GI2W_2904_MONOMER
   KEGG R00756, R04779

4. D-Fructose-1,6-bisphosphate 1-phosphohydrolase, EC 3.1.3.11
   H2O + D-fructofuranose 1,6-bisphosphate(4-) <=> beta-D-fructofuranose 6-phosphate(2-) + phosphate  (intracellular)
   Genes: Tpau_3119 or Tpau_2871 or MetaCyc_GI2W_3153_MONOMER
   KEGG R00762, R04780

5. 3-Phosphoserine:2-oxoglutarate aminotransferase, EC 2.6.1.52
   2-oxoglutarate + O-phospho-L-serine <=> 3-phospho-hydroxypyruvate + L-glutamate  (intracellular)
   Genes: Tpau_0847 or MetaCyc_GI2W_855_MONOMER
   KEGG R04173

6. 3-Phospho-D-glycerate:NAD+ 2-oxidoreductase, EC 1.1.1.95
   H(+) + NADH(2-) + 3-phospho-hydroxypyruvate <=> 3-phospho-D-glycerate + NAD(+)  (intracellular)
   Genes: Tpau_1543 or Tpau_2856 or MetaCyc_GI2W_2889_MONOMER
   KEGG R01513

7. 2-Phospho-D-glycerate 2,3-phosphomutase, EC 5.4.2.1, 5.4.2.4
   3-phospho-D-glycerate <=> 2-phospho-D-glycerate  (intracellular)
   Genes: Tpau_0146 or Tpau_0651 or Tpau_1113 or Tpau_2710 or Tpau_2806 or MetaCyc_GI2W_149_MONOMER or MetaCyc_GI2W_692_MONOMER or MetaCyc_GI2W_1121_MONOMER or MetaCyc_GI2W_2158_MONOMER or MetaCyc_GI2W_2737_MONOMER or MetaCyc_GI2W_2836_MONOMER or MetaCyc_GI2W_3696_MONOMER
   KEGG R01518

8. 2-phospho-D-glycerate hydro-lyase (phosphoenolpyruvate-forming), EC 4.2.1.11
   H2O + phosphoenolpyruvate <=> 2-phospho-D-glycerate  (intracellular)
   Genes: Tpau_3165 or MetaCyc_GI2W_3200_MONOMER
   KEGG R00658

9. Formate:NAD+ oxidoreductase, EC 1.2.1.2
   formate + NAD(+) <=> NADH(2-) + CO(2)  (intracellular)
   Genes: Tpau_3198 or MetaCyc_GI2W_2366_MONOMER
   KEGG R00519

10. phosphate:oxaloacetate carboxy-lyase (adding phosphate;phosphoenolpyruvate-forming), EC 4.1.1.31
   H(+) + oxaloacetate + phosphate <=> CO(2) + H2O + phosphoenolpyruvate  (intracellular)
   Genes: Tpau_2536 or Tpau_0372
   KEGG R00345

11. pyruvate:ferredoxin 2-oxidoreductase (CoA-acetylating), EC 1.2.7.-, 1.2.7.1
   H(+) + CO(2) + reduced ferredoxin + acetyl-CoA(4-) <=> CoA + oxidized ferredoxin + pyruvate  (intracellular)
   Genes: Tpau_0989 or Tpau_2717 or Tpau_2722 or Tpau_3674 or MetaCyc_GI2W_1801_MONOMER
   KEGG R01196

12. ATP:pyruvate,water phosphotransferase, EC 2.7.9.2
   H2O + pyruvate + ATP <=> 2 H(+) + AMP + phosphoenolpyruvate + phosphate  (intracellular)
   Genes: Tpau_2490
   KEGG R00199

13. formate:NADP+ oxidoreductase, EC 1.2.1.2, 1.2.1.43
   formate + NADP(+) <=> CO(2) + NADPH  (intracellular)
   Genes: Tpau_3198
   KEGG R00134

14. S-(hydroxymethyl)glutathione dehydrogenase, EC 1.-.-.-, 1.1.1.284
   H(+) + NADH(2-) + S-formylglutathionate(1-) <=> S-(hydroxymethyl)glutathione(1-) + NAD(+)  (intracellular)
   Genes: Tpau_2883
   KEGG R06983

15. S-(hydroxymethyl)glutathione synthase, EC 4.4.1.22
   formaldehyde + glutathione <=> S-(hydroxymethyl)glutathione(1-)  (intracellular)
   KEGG R06982

16. methanol:NAD+ oxidoreductase, EC 1.1.1.244
   H(+) + NADH(2-) + formaldehyde <=> methanol + NAD(+)  (intracellular)
   Genes: Tpau_0449 or Tpau_2267
   KEGG R00605

17. Methanol:oxygen oxidereductase, EC 1.1.3.13
   hydrogen peroxide + formaldehyde <=> methanol + dioxygen  (intracellular)
   Genes: Tpau_0449 or Tpau_2267
   KEGG R00608

18. methanol:ferricytochrome-c oxidoreductase, EC 1.1.2.7
   2 H(+) + 2 ferrocytochrome c + formaldehyde <=> methanol + 2 ferricytochrome c  (intracellular)
   Genes: Tpau_0449 or Tpau_2267
   KEGG R01146

19. (S)-malate:NAD+ oxidoreductase, EC 1.1.1.299, 1.1.1.37, 1.1.1.38
   H(+) + NADH(2-) + oxaloacetate <=> NAD(+) + (S)-malate  (intracellular)
   Genes: MetaCyc_GI2W_1715_MONOMER
   KEGG R00342

20. L-glutamate:coenzyme F420-0 ligase (GDP-forming), EC 6.3.2.31
   H(+) + F420-0(2-) + GTP + L-glutamate <=> H(+) + coenzyme F420-1(3-) + GDP(2-) + phosphate  (intracellular)
   Genes: Tpau_1182
   KEGG R09399

21. L-glutamate:coenzyme F420-1 ligase (GDP-forming), EC 6.3.2.34
   H(+) + coenzyme F420-1(3-) + GTP + L-glutamate <=> H(+) + GDP(2-) + coenzyme gamma-F420-2(4-) + phosphate  (intracellular)
   Genes: Tpau_1182
   KEGG R09400

22. O-phospho-L-serine phosphohydrolase, EC 3.1.3.2, 3.1.3.26, 3.1.3.3, 3.1.3.8
   H2O + O-phospho-L-serine <=> L-serine + phosphate  (intracellular)
   Genes: Tpau_2940 or MetaCyc_GI2W_2973_MONOMER
   KEGG R00582

23. 5,10-Methylenetetrahydrofolate:glycine hydroxymethyltransferase, EC 2.1.2.1
   (6R)-5,10-methylenetetrahydrofolate + H2O + glycine <=> L-serine + (6S)-5,6,7,8-tetrahydrofolate  (intracellular)
   Genes: Tpau_3130 or Tpau_1523 or MetaCyc_GI2W_3164_MONOMER
   KEGG R00945

24. 5,10-methylenetetrahydromethanopterin:glycine hydroxymethyltransferase, EC 2.1.2.-, 2.1.2.1
   H2O + glycine + 5,10-methylenetetrahydromethanopterin(3-) <=> L-serine + 5,6,7,8-tetrahydromethanopterin(3-)  (intracellular)
   Genes: Tpau_3130
   KEGG R09099

25. L-Serine:glyoxylate aminotransferase, EC 2.6.1.45
   L-serine + glyoxylate <=> glycine + 3-hydroxypyruvate  (intracellular)
   Genes: Tpau_3130
   KEGG R00588

26. acetyl-CoA:phosphate acetyltransferase, EC 2.3.1.8
   CoA + acetyl phosphate(2-) <=> acetyl-CoA(4-) + phosphate  (intracellular)
   Genes: Tpau_3762 or MetaCyc_GI2W_3803_MONOMER
   KEGG R00230

27. Acetate:CoA ligase (AMP-forming), EC 6.2.1.1
   diphosphate(3-) + AMP + acetyl-CoA(4-) <=> CoA + acetate + ATP  (intracellular)
   Genes: Tpau_3071 or Tpau_3916 or MetaCyc_GI2W_3957_MONOMER
   KEGG R00235

28. ATP:acetate phosphotransferase, EC 2.7.2.1, 2.7.2.15
   acetyl phosphate(2-) + ADP <=> acetate + ATP  (intracellular)
   Genes: Tpau_3761 or MetaCyc_GI2W_3802_MONOMER
   KEGG R00315

29. (R)-2-phospho-3-sulfolactate phosphohydrolase, EC 3.1.3.71
   (2R)-2-O-phosphonato-3-sulfonatolactate(4-) + H2O <=> (R)-3-sulfolactate + phosphate  (intracellular)
   Genes: Tpau_2411
   KEGG R05789

30. (2S)-lactyl-2-diphospho-5'-guanosine:7,8-didemethyl-8-hydroxy-5-deazariboflavin lactylphosphotransferase, EC 2.7.8.28
   H(+) + GMP(3-) + F420-0(2-) <=> 7,8-didemethyl-8-hydroxy-5-deazariboflavin + L-lactyl-2-diphospho-5'-guanosine  (intracellular)
   Genes: Tpau_1183 or MetaCyc_GI2W_1191_MONOMER
   KEGG R09398

31. 4-hydroxyphenylpyruvate:5-amino-6-(D-ribitylamino)uracil 4-hydroxybenzyltransferase, EC 2.5.1.77
   3 H(+) + NH4(+) + 7,8-didemethyl-8-hydroxy-5-deazariboflavin + oxalate(2-) + 2 5'-deoxyadenosine + 2 L-methionine zwitterion <=> H(+) + 3-(4-hydroxyphenyl)pyruvate + 2 S-adenosyl-L-methionine + H2O + 5-amino-6-(D-ribitylamino)uracil  (intracellular)
   Genes: MetaCyc_GI2W_1156_MONOMER
   KEGG R09396

32. GTP:2-phospho-L-lactate guanylyltransferase, EC 2.7.7.68
   H(+) + (2S)-2-phospholactate + GTP <=> diphosphate(3-) + L-lactyl-2-diphospho-5'-guanosine  (intracellular)
   Genes: Tpau_2843 or MetaCyc_GI2W_2873_MONOMER
   KEGG R09397

Subsystem: Methane metabolism